SRR9220099.asm1 (Gibbons-Lab/2021_microbiome_course_data): Murein Biosynthesis
Organism: an organism or community that the file does not name
16 reactions and 20 genes.
The model file names no subsystems; reactions are grouped by the subsystem or pathway that their identifiers have in BiGG, VMH, KEGG or MetaCyc, so a group may be only a fragment of its pathway.

1. N-Acetylneuraminate pyruvate-lyase (ACNPLYS), EC 2.5.1.56
   N-Acetyl-D-mannosamine + H2O + Phosphoenolpyruvate <=> N-Acetylneuraminate + Phosphate  (cytosol)
   Genes: k141_141_13

2. Murein polymerizing transglycosylase (MPTG)
   2 Undecaprenyl-diphospho-N-acetylmuramoyl-(N-acetylglucosamine)-L-ala-D-glu-meso-2,6-diaminopimeloyl-D-ala-D-ala [cytosol] => 2 H+ [cytosol] + Two linked disacharide pentapeptide murein units (uncrosslinked, middle of chain) [periplasm] + 2 Undecaprenyl diphosphate [cytosol]
   Genes: k141_174_149 or k141_174_212 or k141_188_31 or k141_36_32 or (k141_174_212 and k141_61_71) or (k141_188_31 and k141_61_71) or (k141_36_32 and k141_61_71) or (k141_113_136 and k141_174_154 and k141_61_71) or (k141_174_154 and k141_174_212 and k141_61_71) or (k141_174_154 and k141_188_31 and k141_61_71) or (k141_174_154 and k141_36_32 and k141_61_71)

3. Murein crosslinking transpeptidase 1A:(A2pm->D-ala) (periplasm) (MCTP1App)
   Two linked disacharide pentapeptide murein units (uncrosslinked, middle of chain) => D-Alanine + Two disacharide linked murein units, pentapeptide crosslinked tetrapeptide (A2pm->D-ala) (middle of chain)  (periplasm)
   Genes: k141_123_55 or k141_174_149 or k141_174_212 or k141_36_32 or (k141_123_55 and k141_174_149 and k141_174_212) or (k141_123_55 and k141_174_149 and k141_36_32)

4. Murein D,D-carboxypeptidase (murein5px4p) (periplasm) (MDDCP1pp), EC 3.4.16.4
   H2O + Two disacharide linked murein units, pentapeptide crosslinked tetrapeptide (A2pm->D-ala) (middle of chain) => D-Alanine + Two disacharide linked murein units, tetrapeptide corsslinked tetrapeptide (A2pm->D-ala) (middle of chain)  (periplasm)
   Genes: k141_108_22 or k141_113_110 or k141_123_52 or k141_177_21 or k141_27_96 or k141_62_120

5. Murein L,D-carboxypeptidase (murein5px4p) (periplasm) (MLDCP1App), EC 3.4.17.13
   H2O + Two disacharide linked murein units, pentapeptide crosslinked tetrapeptide (A2pm->D-ala) (middle of chain) => D-Alanyl-D-alanine + Two disacharide linked murein units, tripeptide crosslinked tetrapeptide (A2pm->D-ala) (middle of chain)  (periplasm)
   Genes: k141_108_42 or k141_175_120 or k141_48_108 or k141_61_28 or k141_89_28

6. Murein crosslinking transpeptidase 1B:(A2pm->A2pm) (periplasm) (MCTP1Bpp)
   Two linked disacharide pentapeptide murein units (uncrosslinked, middle of chain) => D-Alanyl-D-alanine + Two disacharide linked murein units, pentapeptide corsslinked tripeptide (A2pm->A2pm) (middle of chain)  (periplasm)
   Genes: k141_123_55 or k141_174_212 or k141_175_120 or k141_36_32 or k141_48_108

7. Murein L,D-carboxypeptidase (murein5px3p) (periplasm) (MLDCP3App), EC 3.4.17.13
   H2O + Two disacharide linked murein units, pentapeptide corsslinked tripeptide (A2pm->A2pm) (middle of chain) => D-Alanyl-D-alanine + Two disacharide linked murein units, tripeptide crosslinked tripeptide (A2pm->A2pm) (middle of chain)  (periplasm)
   Genes: k141_108_42 or k141_175_120 or k141_48_108 or k141_61_28 or k141_89_28

8. Murein D,D-carboxypeptidase (murein5p5p) (periplasm) (MDDCP3pp), EC 3.4.16.4
   H2O + Two linked disacharide pentapeptide murein units (uncrosslinked, middle of chain) => D-Alanine + Two linked disacharide pentapeptide and tetrapeptide murein units (uncrosslinked, middle of chain)  (periplasm)
   Genes: k141_108_22 or k141_113_110 or k141_123_52 or k141_177_21 or k141_27_96 or k141_62_120

9. Murein D,D-carboxypeptidase (murein5p4p) (periplasm) (MDDCP4pp), EC 3.4.16.4
   H2O + Two linked disacharide pentapeptide and tetrapeptide murein units (uncrosslinked, middle of chain) => D-Alanine + Two linked disacharide tetrapeptide murein units (uncrosslinked, middle of chain)  (periplasm)
   Genes: k141_108_22 or k141_113_110 or k141_123_52 or k141_177_21 or k141_27_96 or k141_62_120

10. Murein L,D-carboxypeptidase (murein4p4p) (periplasm) (MLDCP1Bpp), EC 3.4.17.13
   H2O + Two linked disacharide tetrapeptide murein units (uncrosslinked, middle of chain) => D-Alanine + Two linked disacharide tetrapeptide and tripeptide murein units (uncrosslinked, middle of chain)  (periplasm)
   Genes: k141_108_42 or k141_175_120 or k141_48_108 or k141_61_28 or k141_89_28

11. Murein L,D-carboxypeptidase (murein4p3p) (periplasm) (MLDCP2Bpp), EC 3.4.17.13
   H2O + Two linked disacharide tetrapeptide and tripeptide murein units (uncrosslinked, middle of chain) => D-Alanine + Two linked disacharide tripeptide murein units (uncrosslinked, middle of chain)  (periplasm)
   Genes: k141_108_42 or k141_175_120 or k141_48_108 or k141_61_28 or k141_89_28

12. Murein L,D-carboxypeptidase (murein5p5p) (periplasm) (MLDCP2App), EC 3.4.17.13
   H2O + Two linked disacharide pentapeptide murein units (uncrosslinked, middle of chain) => D-Alanyl-D-alanine + Two linked disacharide pentapeptide and tripeptide murein units (uncrosslinked, middle of chain)  (periplasm)
   Genes: k141_108_42 or k141_175_120 or k141_48_108 or k141_61_28 or k141_89_28

13. Murein D,D-carboxypeptidase (murein5p3p) (periplasm) (MDDCP5pp), EC 3.4.16.4
   H2O + Two linked disacharide pentapeptide and tripeptide murein units (uncrosslinked, middle of chain) => D-Alanine + Two linked disacharide tetrapeptide and tripeptide murein units (uncrosslinked, middle of chain)  (periplasm)
   Genes: k141_108_22 or k141_113_110 or k141_123_52 or k141_177_21 or k141_27_96 or k141_62_120

14. Murein polymerizing transglycosylase 2 (three linked units) (MPTG2)
   Two linked disacharide pentapeptide murein units (uncrosslinked, middle of chain) [periplasm] + Undecaprenyl-diphospho-N-acetylmuramoyl-(N-acetylglucosamine)-L-ala-D-glu-meso-2,6-diaminopimeloyl-D-ala-D-ala [cytosol] => H+ [cytosol] + Three linked disacharide pentapeptide murein units (uncrosslinked, middle of chain) [periplasm] + Undecaprenyl diphosphate [cytosol]
   Genes: k141_174_212 or k141_188_31 or k141_36_32 or (k141_174_212 and k141_61_71) or (k141_188_31 and k141_61_71) or (k141_36_32 and k141_61_71) or (k141_113_136 and k141_174_154 and k141_61_71) or (k141_174_154 and k141_174_212 and k141_61_71) or (k141_174_154 and k141_188_31 and k141_61_71) or (k141_174_154 and k141_36_32 and k141_61_71)

15. Murein crosslinking transpeptidase 1A:(A2pm->D-ala) (periplasm) (MCTP2App)
   Three linked disacharide pentapeptide murein units (uncrosslinked, middle of chain) => 2 D-Alanine + Three disacharide linked murein units (pentapeptide crosslinked tetrapeptide (A2pm->D-ala) tetrapeptide corsslinked tetrapeptide (A2pm->D-ala)) (middle of chain)  (periplasm)
   Genes: k141_123_55 or k141_174_149 or k141_174_212 or k141_36_32 or (k141_123_55 and k141_174_149 and k141_174_212) or (k141_123_55 and k141_174_149 and k141_36_32)

16. Murein D,D-carboxypeptidase (murein5px4px4p) (periplasm) (MDDCP2pp), EC 3.4.16.4
   H2O + Three disacharide linked murein units (pentapeptide crosslinked tetrapeptide (A2pm->D-ala) tetrapeptide corsslinked tetrapeptide (A2pm->D-ala)) (middle of chain) => D-Alanine + Three disacharide linked murein units (tetrapeptide crosslinked tetrapeptide (A2pm->D-ala) & tetrapeptide corsslinked tetrapeptide (A2pm->D-ala)) (middle of chain)  (periplasm)
   Genes: k141_108_22 or k141_113_110 or k141_123_52 or k141_177_21 or k141_27_96 or k141_62_120